Glyoxylate and dicarboxylate metabolism in Ignicoccus hospitalis (strain KIN4/I / DSM 18386 / JCM 14125)
Subsystem of Path2Models BMID000000140692, a genome-scale metabolic model of Ignicoccus hospitalis (strain KIN4/I / DSM 18386 / JCM 14125). It holds 12 reactions and 11 genes.
The model assigns no subsystems; reactions are grouped by the KEGG pathway of their KEGG reaction, so a group may be only a fragment of its pathway. Arrows are two-way because the pipeline did not curate directions.

- CoA + acetoacetyl-CoA(4-) ⇌ 2 acetyl-CoA(4-) in the intracellular. Acetyl-CoA:acetyl-CoA C-acetyltransferase (EC 2.3.1.16, 2.3.1.9), encoded by IGNI_RS07270.
- H2O + acetyl-CoA(4-) + oxaloacetate ⇌ H(+) + CoA + citrate in the intracellular. acetyl-CoA:oxaloacetate C-acetyltransferase (thioester-hydrolysing) (EC 2.3.3.1, 2.3.3.3, 4.1.3.7), no gene assigned.
- H2O + cis-aconitate(3-) ⇌ citrate in the intracellular. citrate hydro-lyase (cis-aconitate-forming) (EC 4.2.1.3, 4.2.1.4), encoded by MetaCyc_GHYN_717_MONOMER.
- H(+) + L-glutamine zwitterion + ADP + phosphate ⇌ NH4(+) + ATP + L-glutamate in the intracellular. L-Glutamate:ammonia ligase (ADP-forming) (EC 6.3.1.2), encoded by glnA or MetaCyc_GHYN_1263_MONOMER.
- 2 H(+) + 2 reduced ferredoxin + 2-oxoglutarate + L-glutamine zwitterion ⇌ 2 oxidized ferredoxin + 2 L-glutamate in the intracellular. L-glutamate:ferredoxin oxidoreductase (transaminating) (EC 1.4.7.1), encoded by MetaCyc_GHYN_422_MONOMER.
- glycine + (6S)-5,6,7,8-tetrahydrofolate + NAD(+) ⇌ NADH(2-) + CO(2) + NH4(+) + (6R)-5,10-methylenetetrahydrofolate in the intracellular. glycine synthase (EC 1.4.4.2, 1.8.1.4, 2.1.2.10), no gene assigned.
- formate + NAD(+) ⇌ NADH(2-) + CO(2) in the intracellular. Formate:NAD+ oxidoreductase (EC 1.2.1.2), encoded by IGNI_RS05665.
- H(+) + NADH(2-) + oxaloacetate ⇌ NAD(+) + (S)-malate in the intracellular. (S)-malate:NAD+ oxidoreductase (EC 1.1.1.299, 1.1.1.37, 1.1.1.38), encoded by IGNI_RS06500 or MetaCyc_GHYN_1298_MONOMER.
- (6R)-5,10-methylenetetrahydrofolate + H2O + glycine ⇌ L-serine + (6S)-5,6,7,8-tetrahydrofolate in the intracellular. 5,10-Methylenetetrahydrofolate:glycine hydroxymethyltransferase (EC 2.1.2.1), encoded by glyA or MetaCyc_GHYN_1122_MONOMER.
- L-serine + glyoxylate ⇌ glycine + 3-hydroxypyruvate in the intracellular. L-Serine:glyoxylate aminotransferase (EC 2.6.1.45), encoded by glyA.
- H2O + 10-formyltetrahydrofolate(2-) ⇌ H(+) + formate + (6S)-5,6,7,8-tetrahydrofolate in the intracellular. 10-Formyltetrahydrofolate amidohydrolase (EC 3.5.1.10), no gene assigned.
- H2O + crotonoyl-CoA(4-) ⇌ (R)-3-hydroxybutanoyl-CoA(4-) in the intracellular. (3R)-3-Hydroxybutanoyl-CoA hydro-lyase (EC 1.1.1.36, 4.2.1.55), encoded by MetaCyc_GHYN_1088_MONOMER.

Genes: IGNI_RS06500, MetaCyc_GHYN_1298_MONOMER, IGNI_RS07270, glnA, MetaCyc_GHYN_1263_MONOMER, glyA, MetaCyc_GHYN_1122_MONOMER, IGNI_RS05665, MetaCyc_GHYN_1088_MONOMER, MetaCyc_GHYN_717_MONOMER, MetaCyc_GHYN_422_MONOMER